One subsystem of A3R12 (sirno/niche_expansion_data), a genome-scale metabolic model of an organism or community that the file does not name: 103 reactions and 97 genes.
The model file names no subsystems; reactions are grouped by the subsystem or pathway that their identifiers have in BiGG, VMH, KEGG or MetaCyc, so a group may be only a fragment of its pathway.

reaction | equation | compartment | EC | gene rule | PMID
5-dehydro-D-gluconate reductase | 5-Dehydro-D-gluconate + H+ + NADPH <=> D-Gluconate + NADP+ | cytosol | 1.1.1.69 | SEED_fig_6666666_304701_peg_2564 or SEED_fig_6666666_304701_peg_3642 | -
Gluconokinase | ATP + D-Gluconate => 6-Phospho-D-gluconate + ADP + H+ | cytosol | 2.7.1.12 | SEED_fig_6666666_304701_peg_400 | -
Arabinose-5-phosphate isomerase | D-Ribulose 5-phosphate <=> D-Arabinose 5-phosphate | cytosol | 5.3.1.13 | SEED_fig_6666666_304701_peg_843 | -
Alpha-amylase | 1,4-alpha-D-glucan => Maltohexaose | cytosol | - | SEED_fig_6666666_304701_peg_3177 | -
Amylomaltase (maltohexaose) | Maltose + Maltohexaose => D-Glucose + Maltoheptaose | cytosol | 2.4.1.25 | SEED_fig_6666666_304701_peg_2037 | -
Xylose isomerase | D-Glucose <=> D-Fructose | cytosol | 5.3.1.5 | SEED_fig_6666666_304701_peg_315 | -
Hexokinase (D-fructose:ATP) | ATP + D-Fructose => ADP + D-Fructose 6-phosphate + H+ | cytosol | 2.7.1.4 | SEED_fig_6666666_304701_peg_231 | -
Mannose-6-phosphate isomerase | D-Mannose 6-phosphate <=> D-Fructose 6-phosphate | cytosol | 5.3.1.8 | SEED_fig_6666666_304701_peg_398 | -
Maltodextrin glucosidase (maltoheptaose) | H2O + Maltoheptaose => D-Glucose + Maltohexaose | cytosol | 3.2.1.20 | SEED_fig_6666666_304701_peg_3362 | -
Maltodextrin glucosidase (maltohexaose) | H2O + Maltohexaose => D-Glucose + Maltopentaose | cytosol | 3.2.1.20 | SEED_fig_6666666_304701_peg_3362 | -
Amylomaltase (maltopentaose) | Maltose + Maltopentaose => D-Glucose + Maltohexaose | cytosol | 2.4.1.25 | SEED_fig_6666666_304701_peg_2037 | -
Maltodextrin phosphorylase (maltohexaose) | Maltohexaose + Phosphate <=> D-Glucose 1-phosphate + Maltopentaose | cytosol | 2.4.1.1 | SEED_fig_6666666_304701_peg_3707 | -
Maltodextrin phosphorylase (maltopentaose) | Maltopentaose + Phosphate <=> D-Glucose 1-phosphate + Maltotetraose | cytosol | 2.4.1.1 | SEED_fig_6666666_304701_peg_3707 | -
Maltodextrin phosphorylase (maltoheptaose) | Maltoheptaose + Phosphate <=> D-Glucose 1-phosphate + Maltohexaose | cytosol | 2.4.1.1 | SEED_fig_6666666_304701_peg_3707 | -
Phosphoglucomutase | D-Glucose 1-phosphate <=> D-Glucose 6-phosphate | cytosol | 5.4.2.5 | SEED_fig_6666666_304701_peg_229 or SEED_fig_6666666_304701_peg_3708 or SEED_fig_6666666_304701_peg_595 | -
UDPglucose--hexose-1-phosphate uridylyltransferase | Alpha-D-Galactose 1-phosphate + UDPglucose <=> D-Glucose 1-phosphate + UDPgalactose | cytosol | 2.7.7.12 | SEED_fig_6666666_304701_peg_496 | -
UDPglucose 4-epimerase | UDPglucose <=> UDPgalactose | cytosol | 5.1.3.2 | SEED_fig_6666666_304701_peg_1802 or SEED_fig_6666666_304701_peg_2723 | -
Amylomaltase (maltotetraose) | Maltose + Maltotetraose => D-Glucose + Maltopentaose | cytosol | 2.4.1.25 | SEED_fig_6666666_304701_peg_2037 | -
Maltodextrin glucosidase (maltopentaose) | H2O + Maltopentaose => D-Glucose + Maltotetraose | cytosol | 3.2.1.74 | SEED_fig_6666666_304701_peg_3362 | -
Maltodextrin glucosidase (maltotetraose) | H2O + Maltotetraose => D-Glucose + Maltotriose | cytosol | - | SEED_fig_6666666_304701_peg_3362 | -
Amylomaltase (maltotriose) | Maltose + Maltotriose => D-Glucose + Maltotetraose | cytosol | 2.4.1.25 | SEED_fig_6666666_304701_peg_2037 | -
Maltodextrin glucosidase (maltotriose) | H2O + Maltotriose => D-Glucose + Maltose | cytosol | 3.2.1.20 | SEED_fig_6666666_304701_peg_3362 | -
Maltose trehalose isomerase | Trehalose <=> Maltose | cytosol | 5.4.99.16 | SEED_fig_6666666_304701_peg_2544 or SEED_fig_6666666_304701_peg_2794 | -
Alpha-amylase (periplasm) | 1,4-alpha-D-glucan => Maltohexaose | periplasm | - | SEED_fig_6666666_304701_peg_1135 | -
N-acetylmuramate 6-phosphate hydrolase | N-acetylmuramate 6-phosphate + H2O => N-Acetyl-D-glucosamine 6-phosphate + D-Lactate | cytosol | 4.2.1.126 | SEED_fig_6666666_304701_peg_1426 | -
N-acetylglucosamine-6-phosphate deacetylase | N-Acetyl-D-glucosamine 6-phosphate + H2O => Acetate + D-Glucosamine 6-phosphate | cytosol | 3.5.1.25 | SEED_fig_6666666_304701_peg_1420 | -
Alcohol dehydrogenase (methanol) | Methanol + NAD+ <=> Formaldehyde + H+ + NADH | cytosol | 1.1.1.244 | SEED_fig_6666666_304701_peg_753 | -
Alcohol dehydrogenase (glycerol) | D-Glyceraldehyde + H+ + NADH <=> Glycerol + NAD+ | cytosol | 1.1.1.72 | SEED_fig_6666666_304701_peg_1594 or SEED_fig_6666666_304701_peg_2271 or SEED_fig_6666666_304701_peg_2994 or SEED_fig_6666666_304701_peg_368 or SEED_fig_6666666_304701_peg_4048 | -
Glycerol kinase | ATP + Glycerol => ADP + Glycerol 3-phosphate + H+ | cytosol | 2.7.1.30 | SEED_fig_6666666_304701_peg_942 | -
Glycerol-3-phosphate dehydrogenase (NADP) | Glycerol 3-phosphate + NADP+ <=> Dihydroxyacetone phosphate + H+ + NADPH | cytosol | 1.1.1.94 | SEED_fig_6666666_304701_peg_430 | -
Alkaline phosphatase | Dihydroxyacetone phosphate + H2O => Dihydroxyacetone + Phosphate | cytosol | 3.1.3.2 | SEED_fig_6666666_304701_peg_1683 or SEED_fig_6666666_304701_peg_2885 | -
Dihydroxyacetone phosphotransferase | Dihydroxyacetone + Phosphoenolpyruvate => Dihydroxyacetone phosphate + Pyruvate | cytosol | 2.7.1.121 | SEED_fig_6666666_304701_peg_629 | -
2-dehydro-3-deoxy-6-phosphogalactonate aldolase | 2-Dehydro-3-deoxy-D-galactonate 6-phosphate <=> Glyceraldehyde 3-phosphate + Pyruvate | cytosol | 4.1.2.55 | SEED_fig_6666666_304701_peg_1440 or SEED_fig_6666666_304701_peg_596 | -
Methylisocitrate lyase | Methylisocitrate <=> Pyruvate + Succinate | cytosol | 4.1.3.30 | SEED_fig_6666666_304701_peg_3991 | -
3-oxoacid CoA-transferase (Succinyl-CoA: 3-methylbutanoate) | Succinyl-CoA + 3-Methylbutanoic acid <=> Succinate + Isovaleryl-CoA | cytosol | - | - | -
4-methyl-2-oxopentaoate dehydrogenase (ferredoxin) | 4-Methyl-2-oxopentanoate + CoA + Ferredoxin (oxidized form 4:2) <=> CO2 + H+ + Isovaleryl-CoA + Ferredoxin (reduced form 4:2) | cytosol | - | - | -
Butyraldehyde:ferredoxin oxidoreductase | Butanal + H2O + Ferredoxin (oxidized form 4:2) <=> Butyrate (n-C4:0) + 3 H+ + Ferredoxin (reduced form 4:2) | cytosol | - | - | -
Acetyl-CoA:butyrate-CoA transferase | Acetyl-CoA + Butyrate (n-C4:0) => Acetate + Butanoyl-CoA | cytosol | 2.8.3.8 | SEED_fig_6666666_304701_peg_2021 | -
Fatty acid oxidation (Butanoyl-CoA ) | Butanoyl-CoA + FAD + H2O + NAD+ => Acetoacetyl-CoA + FADH2 + H+ + NADH | cytosol | - | SEED_fig_6666666_304701_peg_1369 and SEED_fig_6666666_304701_peg_2178 | -
3-methyl-2-oxobutanoate dehydrogenase (ferredoxin) | 3-Methyl-2-oxobutanoate + CoA + Ferredoxin (oxidized form 4:2) <=> CO2 + H+ + Isobutyryl-CoA + Ferredoxin (reduced form 4:2) | cytosol | - | - | -
Alcohol dehydrogenase (butanol) | NAD+ + Butanol <=> Butanal + H+ + NADH | cytosol | 1.1.1, 1.1.1.- | SEED_fig_6666666_304701_peg_1594 | -
Aldehyde dehydrogenase (butanal, NAD) | Butanal + H2O + NAD+ => Butyrate (n-C4:0) + 2 H+ + NADH | cytosol | - | SEED_fig_6666666_304701_peg_1318 | -
Allantoate amidohydrolase | Allantoate + 2 H+ + 2 H2O => CO2 + 2 Ammonium + (-)-Ureidoglycolate | cytosol | 3.5.3.9 | SEED_fig_6666666_304701_peg_2493 or SEED_fig_6666666_304701_peg_2685 | -
L-fucose isomerase | D Arabinose <=> D-Ribulose | cytosol | 5.3.1.3 | SEED_fig_6666666_304701_peg_2742 | -
L-arabinose isomerase | L-Arabinose <=> L-Ribulose | cytosol | 5.3.1.4 | - | -
L-ribulokinase (L-ribulose) | ATP + L-Ribulose => ADP + H+ + L-Ribulose 5-phosphate | cytosol | 2.7.1.16 | - | -
L-ribulose-phosphate 4-epimerase | L-Ribulose 5-phosphate <=> D-Xylulose 5-phosphate | cytosol | 5.1.3.4 | SEED_fig_6666666_304701_peg_2244 | -
3,5-cyclic-nucleotide phosphodiesterase | H2O + Cyclic diguanosine monophosphate => H+ + 5-Phosphoguanylyl(3->5)guanosine | cytosol | - | SEED_fig_6666666_304701_peg_1216 or SEED_fig_6666666_304701_peg_1937 or SEED_fig_6666666_304701_peg_2071 or SEED_fig_6666666_304701_peg_2386 or SEED_fig_6666666_304701_peg_2391 or SEED_fig_6666666_304701_peg_2646 or SEED_fig_6666666_304701_peg_4324 or SEED_fig_6666666_304701_peg_4325 or SEED_fig_6666666_304701_peg_717 or SEED_fig_6666666_304701_peg_948 | -
Cytidine hydrolase | Cytidine + H2O => Cytosine + D-Ribose | cytosol | 3.2.2.8 | SEED_fig_6666666_304701_peg_468 | -
2,4-dihydroxyhept-2-ene-1,7-dioic acid aldolase | 2,4-Dihydroxyhept-2-enedioate => Pyruvate + Succinic semialdehyde | cytosol | 4.1.2.52 | SEED_fig_6666666_304701_peg_2436 | -
Deoxyribokinase | ATP + Deoxyribose => 2-Deoxy-D-ribose 5-phosphate + ADP + H+ | cytosol | 2.7.1.15 | - | -
Deoxyribose-phosphate aldolase | 2-Deoxy-D-ribose 5-phosphate => Acetaldehyde + Glyceraldehyde 3-phosphate | cytosol | 4.1.2.4 | - | -
Aldehyde dehydrogenase (acetaldehyde, NAD) | Acetaldehyde + H2O + NAD+ => Acetate + 2 H+ + NADH | cytosol | 1.2.1.5 | SEED_fig_6666666_304701_peg_1318 or SEED_fig_6666666_304701_peg_2870 or SEED_fig_6666666_304701_peg_2906 | -
Aldehyde dehydrogenase (acetaldehyde, NADP) | Acetaldehyde + H2O + NADP+ => Acetate + 2 H+ + NADPH | cytosol | 1.2.1.5 | SEED_fig_6666666_304701_peg_2870 | -
Phosphopentomutase 2 (deoxyribose) | 2-Deoxy-D-ribose 1-phosphate <=> 2-Deoxy-D-ribose 5-phosphate | cytosol | 5.4.2.7 | - | -
Beta-fructofuranosidase | H2O + Sucrose 6-phosphate => D-Fructose + D-Glucose 6-phosphate | cytosol | 3.2.1.26 | - | -
Fructose-1-phosphate kinase | ATP + D-Fructose 1-phosphate => ADP + D-Fructose 1,6-bisphosphate + H+ | cytosol | 2.7.1.56 | - | -
Glycerol-2-phosphate phosphatase | Glycerol 2-phosphate + H2O => Glycerol + Phosphate | cytosol | 3.1.3.19 | SEED_fig_6666666_304701_peg_1699 | -
Galactonate dehydratase | D-Galactonate => 2-Dehydro-3-deoxy-D-galactonate + H2O | cytosol | 4.2.1.6 | SEED_fig_6666666_304701_peg_1440 or SEED_fig_6666666_304701_peg_265 | -
2-dehydro-3-deoxygalactonokinase | 2-Dehydro-3-deoxy-D-galactonate + ATP => 2-Dehydro-3-deoxy-D-galactonate 6-phosphate + ADP + H+ | cytosol | 2.7.1.58 | SEED_fig_6666666_304701_peg_939 | -
A-galactosidase (melibiose) | H2O + Melibiose => D-Galactose + D-Glucose | cytosol | 3.2.1.22 | SEED_fig_6666666_304701_peg_3362 or SEED_fig_6666666_304701_peg_354 | -
Galactokinase | ATP + D-Galactose <=> ADP + Alpha-D-Galactose 1-phosphate + H+ | cytosol | 2.7.1.6 | SEED_fig_6666666_304701_peg_495 | -
Glucuronate isomerase (D-glucuronate) | D-Glucuronate <=> D-Fructuronate | cytosol | 5.3.1.12 | - | -
Mannonate oxidoreductase | D-Mannonate + NAD+ <=> D-Fructuronate + H+ + NADH | cytosol | 1.1.1.57 | SEED_fig_6666666_304701_peg_573 | -
Hydroxypyruvate isomerase | Hydroxypyruvate <=> 2-Hydroxy-3-oxopropanoate | cytosol | 5.3.1.22 | SEED_fig_6666666_304701_peg_3167 | -
Tartronate semialdehyde reductase | 2-Hydroxy-3-oxopropanoate + H+ + NADH <=> (R)-Glycerate + NAD+ | cytosol | 1.1.1.60 | - | -
Hydroxypyruvate reductase (NADH) | H+ + Hydroxypyruvate + NADH => (R)-Glycerate + NAD+ | cytosol | 1.1.1.81 | SEED_fig_6666666_304701_peg_3003 or SEED_fig_6666666_304701_peg_3591 | -
Hydroxypyruvate reductase (NADPH) | H+ + Hydroxypyruvate + NADPH => (R)-Glycerate + NADP+ | cytosol | 1.1.1.81 | SEED_fig_6666666_304701_peg_3003 | -
Ketoinositol reductase | Myo-Inositol + NADP+ <=> H+ + NADPH + 2-Inosose | cytosol | - | SEED_fig_6666666_304701_peg_1042 | -
B-galactosidase | H2O + Lactose => D-Galactose + D-Glucose | cytosol | 3.2.1.23 | SEED_fig_6666666_304701_peg_1762 or SEED_fig_6666666_304701_peg_3313 or SEED_fig_6666666_304701_peg_3647 or SEED_fig_6666666_304701_peg_4226 | -
B-galactosidase | H2O + Lactose => D-Galactose + D-Glucose | periplasm | 3.2.1.23 | SEED_fig_6666666_304701_peg_305 or SEED_fig_6666666_304701_peg_3313 | -
Lactaldehyde dehydrogenase | H2O + L-Lactaldehyde + NAD+ => 2 H+ + L-Lactate + NADH | cytosol | 1.2.1.22 | SEED_fig_6666666_304701_peg_1318 or SEED_fig_6666666_304701_peg_2870 or SEED_fig_6666666_304701_peg_3887 | -
Lacaldehyde reductase (S-propane-1,2-diol forming) | H+ + L-Lactaldehyde + NADH <=> (S)-Propane-1,2-diol + NAD+ | cytosol | 1.1.1.77 | SEED_fig_6666666_304701_peg_278 | -
Propanediol dehydratase | (S)-Propane-1,2-diol => H2O + Propanal | cytosol | 4.2.1.28 | - | -
Aldehyde dehydrogenase (propanal, NADP) | H2O + NADP+ + Propanal => 2 H+ + NADPH + Propionate (n-C3:0) | cytosol | - | SEED_fig_6666666_304701_peg_2870 | -
Acetate-CoA ligase (ADP-forming) | ATP + CoA + Propionate (n-C3:0) => ADP + Phosphate + Propanoyl-CoA | cytosol | 6.2.1.13 | SEED_fig_6666666_304701_peg_801 | -
2-methylcitrate synthase | H2O + Oxaloacetate + Propanoyl-CoA => 2-Methylcitrate + CoA + H+ | cytosol | 2.3.3.5 | SEED_fig_6666666_304701_peg_3990 | -
2-methylcitrate dehydratase | 2-Methylcitrate => Cis-2-Methylaconitate + H2O | cytosol | 4.2.1.79 | - | -
2-methylisocitrate dehydratase | Cis-2-Methylaconitate + H2O <=> Methylisocitrate | cytosol | 4.2.1.99 | SEED_fig_6666666_304701_peg_1025 or SEED_fig_6666666_304701_peg_27 or SEED_fig_6666666_304701_peg_3989 | -
Methylmalonyl-CoA decarboxylase | H+ + (S)-Methylmalonyl-CoA => CO2 + Propanoyl-CoA | cytosol | 4.1.1.9 | - | -
D-mannonate hydrolyase | D-Mannonate => 2-Dehydro-3-deoxy-D-gluconate + H2O | cytosol | 4.2.1.8 | SEED_fig_6666666_304701_peg_396 | -
2-dehydro-3-deoxygluconokinase | 2-Dehydro-3-deoxy-D-gluconate + ATP => 2-Dehydro-3-deoxy-D-gluconate 6-phosphate + ADP + H+ | cytosol | 2.7.1.45 | SEED_fig_6666666_304701_peg_267 or SEED_fig_6666666_304701_peg_382 | -
Phenylacetate-CoA ligase | ATP + CoA + Phenylacetic acid => AMP + Phenylacetyl-CoA + Diphosphate | cytosol | 6.2.1.30 | SEED_fig_6666666_304701_peg_2913 | -
Ring 1,2-phenylacetyl-CoA epoxidase (NADPH) | H+ + NADPH + O2 + Phenylacetyl-CoA => H2O + NADP+ + Ring 1,2-epoxyphenylacetyl-CoA | cytosol | - | - | -
Ring 1,2-epoxyphenylacetyl-CoA isomerase (oxepin-CoA forming) | Ring 1,2-epoxyphenylacetyl-CoA <=> 2-oxepin-2(3H)-ylideneacetyl-CoA | cytosol | - | SEED_fig_6666666_304701_peg_2537 | -
Oxepin-CoA hydrolase/ 3-oxo-5,6-dehydrosuberyl-CoA semialdehyde dehydrogenase (NADP+) | 2-oxepin-2(3H)-ylideneacetyl-CoA + 2 H2O + NADP+ => 3-oxo-5,6-dehydrosuberyl-CoA + 2 H+ + NADPH | cytosol | - | SEED_fig_6666666_304701_peg_2098 | -
3-oxo-5,6-dehydrosuberyl-CoA thiolase | 3-oxo-5,6-dehydrosuberyl-CoA + CoA => 2,3-dehydroadipyl-CoA + Acetyl-CoA | cytosol | 2.3.1.223 | SEED_fig_6666666_304701_peg_2537 | -
2,3-dehydroadipyl-CoA hydratase | 2,3-dehydroadipyl-CoA + H2O <=> (3S)-3-Hydroxyadipyl-CoA | cytosol | 4.2.1.17 | SEED_fig_6666666_304701_peg_1369 or SEED_fig_6666666_304701_peg_2068 or SEED_fig_6666666_304701_peg_3354 | -
3-hydroxyadipyl-CoA dehydrogenase (NAD+) | (3S)-3-Hydroxyadipyl-CoA + NAD+ <=> H+ + NADH + 3-Oxoadipyl-CoA | cytosol | 1.1.1.35 | - | -
Acetyl-CoA:hexanoate-CoA transferase | Acetyl-CoA + Hexanoate (n-C6:0) => Acetate + Hexanoyl-CoA (n-C6:0CoA) | cytosol | 2.8.3.8 | SEED_fig_6666666_304701_peg_2021 | -
Phosphoglycolate phosphatase | 2-Phosphoglycolate + H2O => Glycolate + Phosphate | cytosol | 3.1.3.18 | SEED_fig_6666666_304701_peg_1583 or SEED_fig_6666666_304701_peg_2200 or SEED_fig_6666666_304701_peg_2315 | -
Glycolate oxidase | Glycolate + Ubiquinone-8 => Glyoxylate + Ubiquinol-8 | cytosol | - | SEED_fig_6666666_304701_peg_4075 | -
Glycolate oxidase | Glycolate + Menaquinone 8 => Glyoxylate + Menaquinol 8 | cytosol | - | SEED_fig_6666666_304701_peg_2917 or SEED_fig_6666666_304701_peg_4075 | -
Glycolate oxidase | 2-Demethylmenaquinone 8 + Glycolate => 2-Demethylmenaquinol 8 + Glyoxylate | cytosol | - | SEED_fig_6666666_304701_peg_4075 | -
Phosphomannomutase | D-Mannose 1-phosphate <=> D-Mannose 6-phosphate | cytosol | 5.4.2.8 | SEED_fig_6666666_304701_peg_4088 | -
Sucrose hydrolyzing enzyme | H2O + Sucrose => D-Fructose + D-Glucose | cytosol | 3.2.1.48 | - | -
Trehalose-6-phosphate hydrolase | H2O + Alpha,alpha'-Trehalose 6-phosphate => D-Glucose 6-phosphate + D-Glucose | cytosol | 3.2.1.93 | SEED_fig_6666666_304701_peg_2235 or SEED_fig_6666666_304701_peg_2794 | -
Alpha,alpha-trehalase (periplasm) | H2O + Trehalose => 2 D-Glucose | periplasm | 3.2.1.28 | - | -
Uridine hydrolase | H2O + Uridine => D-Ribose + Uracil | cytosol | 3.2.2.3 | SEED_fig_6666666_304701_peg_468 | -
Xylose isomerase | D-Xylose <=> D-Xylulose | cytosol | 5.3.1.5 | SEED_fig_6666666_304701_peg_315 | -
Xylulokinase | ATP + D-Xylulose => ADP + H+ + D-Xylulose 5-phosphate | cytosol | 2.7.1.17 | SEED_fig_6666666_304701_peg_316 | -
Formyl-CoA Transferase | Formyl-CoA + Oxalate <=> Formate + Oxalyl-CoA | cytosol | 2.8.3.16 | SEED_fig_6666666_304701_peg_2922 | -
Oxalyl-CoA decarboxylase | H+ + Oxalyl-CoA => CO2 + Formyl-CoA | cytosol | 4.1.1.8 | - | -

Genes: SEED_fig_6666666_304701_peg_2564, SEED_fig_6666666_304701_peg_3642, SEED_fig_6666666_304701_peg_843, SEED_fig_6666666_304701_peg_3177, SEED_fig_6666666_304701_peg_1135, SEED_fig_6666666_304701_peg_801, SEED_fig_6666666_304701_peg_1426, SEED_fig_6666666_304701_peg_1420, SEED_fig_6666666_304701_peg_753, SEED_fig_6666666_304701_peg_1594, SEED_fig_6666666_304701_peg_2271, SEED_fig_6666666_304701_peg_2994, SEED_fig_6666666_304701_peg_368, SEED_fig_6666666_304701_peg_4048, SEED_fig_6666666_304701_peg_1318, SEED_fig_6666666_304701_peg_2870, SEED_fig_6666666_304701_peg_2906, SEED_fig_6666666_304701_peg_1683, SEED_fig_6666666_304701_peg_2885, SEED_fig_6666666_304701_peg_2493, SEED_fig_6666666_304701_peg_2685, SEED_fig_6666666_304701_peg_2037, SEED_fig_6666666_304701_peg_2742, SEED_fig_6666666_304701_peg_2021, SEED_fig_6666666_304701_peg_1216, SEED_fig_6666666_304701_peg_1937, SEED_fig_6666666_304701_peg_2071, SEED_fig_6666666_304701_peg_2386, SEED_fig_6666666_304701_peg_2391, SEED_fig_6666666_304701_peg_2646, SEED_fig_6666666_304701_peg_4324, SEED_fig_6666666_304701_peg_4325, SEED_fig_6666666_304701_peg_717, SEED_fig_6666666_304701_peg_948, SEED_fig_6666666_304701_peg_468, SEED_fig_6666666_304701_peg_939, SEED_fig_6666666_304701_peg_267, SEED_fig_6666666_304701_peg_382, SEED_fig_6666666_304701_peg_1440, SEED_fig_6666666_304701_peg_596, SEED_fig_6666666_304701_peg_1369, SEED_fig_6666666_304701_peg_2068, SEED_fig_6666666_304701_peg_3354, SEED_fig_6666666_304701_peg_629, SEED_fig_6666666_304701_peg_2436, SEED_fig_6666666_304701_peg_2178, SEED_fig_6666666_304701_peg_2922, SEED_fig_6666666_304701_peg_1699, SEED_fig_6666666_304701_peg_430, SEED_fig_6666666_304701_peg_265, SEED_fig_6666666_304701_peg_495, SEED_fig_6666666_304701_peg_3362, SEED_fig_6666666_304701_peg_354, SEED_fig_6666666_304701_peg_4075, SEED_fig_6666666_304701_peg_2917, SEED_fig_6666666_304701_peg_942, SEED_fig_6666666_304701_peg_400, SEED_fig_6666666_304701_peg_231, SEED_fig_6666666_304701_peg_3167, SEED_fig_6666666_304701_peg_3003, SEED_fig_6666666_304701_peg_3591, SEED_fig_6666666_304701_peg_1042, SEED_fig_6666666_304701_peg_1762, SEED_fig_6666666_304701_peg_3313, SEED_fig_6666666_304701_peg_3647, SEED_fig_6666666_304701_peg_4226, SEED_fig_6666666_304701_peg_305, SEED_fig_6666666_304701_peg_3887, SEED_fig_6666666_304701_peg_278, SEED_fig_6666666_304701_peg_398, SEED_fig_6666666_304701_peg_573, SEED_fig_6666666_304701_peg_3991, SEED_fig_6666666_304701_peg_3990, SEED_fig_6666666_304701_peg_1025, SEED_fig_6666666_304701_peg_27, SEED_fig_6666666_304701_peg_3989, SEED_fig_6666666_304701_peg_3707, SEED_fig_6666666_304701_peg_396, SEED_fig_6666666_304701_peg_2544, SEED_fig_6666666_304701_peg_2794, SEED_fig_6666666_304701_peg_2098, SEED_fig_6666666_304701_peg_2537, SEED_fig_6666666_304701_peg_2913, SEED_fig_6666666_304701_peg_1583, SEED_fig_6666666_304701_peg_2200, SEED_fig_6666666_304701_peg_2315, SEED_fig_6666666_304701_peg_229, SEED_fig_6666666_304701_peg_3708, SEED_fig_6666666_304701_peg_595, SEED_fig_6666666_304701_peg_4088, SEED_fig_6666666_304701_peg_2244, SEED_fig_6666666_304701_peg_2235, SEED_fig_6666666_304701_peg_1802, SEED_fig_6666666_304701_peg_2723, SEED_fig_6666666_304701_peg_496, SEED_fig_6666666_304701_peg_315, SEED_fig_6666666_304701_peg_316

Subsystem: Alternate Carbon Metabolism